MetaCyc:putrescine biosynthesis I in an organism or community that the file does not name
Subsystem of Model Exported from COBRA Toolbox (emilpaulitz/PCM), a genome-scale metabolic model of an organism or community that the file does not name. It holds 3 reactions and 3 genes.

1. L-arginine carboxy-lyase (agmatine-forming), EC 4.1.1.19
   L-Arginine + 1.92361 prot_Q9SI64 -> Agmatine + CO2, carbon dioxide  (chloroplast)
   Genes: At2g16500
   Rhea 17641, 17642; KEGG R00566; MetaNetX MNXR95940
   Note: Imported from aragem model, gpr from Uniprot

2. agmatine amidinohydrolase, EC 3.5.3.11
   H2O, water + Agmatine + 3.51667 prot_Q9ZPF5 -> Urea + Putrescine  (chloroplast)
   Genes: At4g08870
   Rhea 13929, 13930; KEGG R01157; MetaNetX MNXR95554
   Note: Imported from aragem model, gpr from Uniprot

3. L-arginine carboxy-lyase (agmatine-forming), EC 4.1.1.19
   L-Arginine + 1.94997 prot_O23141 -> Agmatine + CO2, carbon dioxide  (chloroplast)
   Genes: At4g34710
   Rhea 17641, 17642; KEGG R00566; MetaNetX MNXR95940
   Note: Imported from aragem model, gpr from Uniprot